Pathway: Fatty acid metabolism - Helicobacter pylori Shi417
KEGG pathway hhr01212
Organism: Helicobacter pylori Shi417 (Prokaryotes > Bacteria > Campylobacterota > Helicobacter)
Derived from the reference map by orthology, which does not show that the pathway is active here.
Class: Pathway map

[Fatty acid biosynthesis, elongation (module M00083, complete in this genome)]
1) Acetyl-[acyl-carrier protein] + Malonyl-[acyl-carrier protein] => Acetoacetyl-[acp]. Acetyl-[acyl-carrier protein] + Malonyl-[acyl-carrier protein] <=> Acetoacetyl-[acp] + CO2 + Acyl-carrier protein (R04355, EC 2.3.1.179). Catalysed by 3-oxoacyl-[acyl-carrier-protein] synthase II: HPSH417_02675.
2) Acetoacetyl-[acp] => (3R)-3-Hydroxybutanoyl-[acyl-carrier protein]. (3R)-3-Hydroxybutanoyl-[acyl-carrier protein] + NADP+ <=> Acetoacetyl-[acp] + NADPH + H+ (R04533, EC 1.1.1.100). Catalysed by 3-oxoacyl-[acyl-carrier protein] reductase: fabG (HPSH417_02690).
3) (3R)-3-Hydroxybutanoyl-[acyl-carrier protein] => But-2-enoyl-[acyl-carrier protein]. (3R)-3-Hydroxybutanoyl-[acyl-carrier protein] <=> But-2-enoyl-[acyl-carrier protein] + H2O (R04428, EC 4.2.1.59). Catalysed by 3-hydroxyacyl-[acyl-carrier-protein] dehydratase: fabZ (HPSH417_06765).
4) But-2-enoyl-[acyl-carrier protein] => Butyryl-[acp]. Butyryl-[acp] + NAD+ <=> But-2-enoyl-[acyl-carrier protein] + NADH + H+ (R04429, EC 1.3.1.9). Catalysed by enoyl-[acyl-carrier protein] reductase I: HPSH417_00975. Alternatively: Butyryl-[acp] + NADP+ <=> But-2-enoyl-[acyl-carrier protein] + NADPH + H+ (R04430, EC 1.3.1.10). Catalysed by enoyl-[acyl-carrier protein] reductase I: HPSH417_00975.
5) Butyryl-[acp] + Malonyl-[acyl-carrier protein] => 3-Oxohexanoyl-[acp]. Butyryl-[acp] + Malonyl-[acyl-carrier protein] <=> 3-Oxohexanoyl-[acp] + CO2 + Acyl-carrier protein (R04952, EC 2.3.1.179). Catalysed by 3-oxoacyl-[acyl-carrier-protein] synthase II: HPSH417_02675.
6) 3-Oxohexanoyl-[acp] => (3R)-3-Hydroxyhexanoyl-[acyl-carrier protein]. (3R)-3-Hydroxyhexanoyl-[acyl-carrier protein] + NADP+ <=> 3-Oxohexanoyl-[acp] + NADPH + H+ (R04953, EC 1.1.1.100). Catalysed by 3-oxoacyl-[acyl-carrier protein] reductase: fabG.
7) (3R)-3-Hydroxyhexanoyl-[acyl-carrier protein] => trans-Hex-2-enoyl-[acp]. (3R)-3-Hydroxyhexanoyl-[acyl-carrier protein] <=> trans-Hex-2-enoyl-[acp] + H2O (R04954, EC 4.2.1.59). Catalysed by 3-hydroxyacyl-[acyl-carrier-protein] dehydratase: fabZ.
8) trans-Hex-2-enoyl-[acp] => Hexanoyl-[acp]. Hexanoyl-[acp] + NAD+ <=> trans-Hex-2-enoyl-[acp] + NADH + H+ (R04955, EC 1.3.1.9). Catalysed by enoyl-[acyl-carrier protein] reductase I: HPSH417_00975. Alternatively: Hexanoyl-[acp] + NADP+ <=> trans-Hex-2-enoyl-[acp] + NADPH + H+ (R04956, EC 1.3.1.10). Catalysed by enoyl-[acyl-carrier protein] reductase I: HPSH417_00975.
9) Hexanoyl-[acp] + Malonyl-[acyl-carrier protein] => 3-Oxooctanoyl-[acp]. Hexanoyl-[acp] + Malonyl-[acyl-carrier protein] <=> 3-Oxooctanoyl-[acp] + CO2 + Acyl-carrier protein (R04957, EC 2.3.1.179). Catalysed by 3-oxoacyl-[acyl-carrier-protein] synthase II: HPSH417_02675.
10) 3-Oxooctanoyl-[acp] => (3R)-3-Hydroxyoctanoyl-[acyl-carrier protein]. (3R)-3-Hydroxyoctanoyl-[acyl-carrier protein] + NADP+ <=> 3-Oxooctanoyl-[acp] + NADPH + H+ (R04536, EC 1.1.1.100). Catalysed by 3-oxoacyl-[acyl-carrier protein] reductase: fabG.
11) (3R)-3-Hydroxyoctanoyl-[acyl-carrier protein] => trans-Oct-2-enoyl-[acp]. (3R)-3-Hydroxyoctanoyl-[acyl-carrier protein] <=> trans-Oct-2-enoyl-[acp] + H2O (R04537, EC 4.2.1.59). Catalysed by 3-hydroxyacyl-[acyl-carrier-protein] dehydratase: fabZ.
12) trans-Oct-2-enoyl-[acp] => Octanoyl-[acp]. Octanoyl-[acp] + NAD+ <=> trans-Oct-2-enoyl-[acp] + NADH + H+ (R04958, EC 1.3.1.9). Catalysed by enoyl-[acyl-carrier protein] reductase I: HPSH417_00975. Alternatively: Octanoyl-[acp] + NADP+ <=> trans-Oct-2-enoyl-[acp] + NADPH + H+ (R04959, EC 1.3.1.10). Catalysed by enoyl-[acyl-carrier protein] reductase I: HPSH417_00975.
13) Octanoyl-[acp] + Malonyl-[acyl-carrier protein] => 3-Oxodecanoyl-[acp]. Octanoyl-[acp] + Malonyl-[acyl-carrier protein] <=> 3-Oxodecanoyl-[acp] + CO2 + Acyl-carrier protein (R04960, EC 2.3.1.179). Catalysed by 3-oxoacyl-[acyl-carrier-protein] synthase II: HPSH417_02675.
14) 3-Oxodecanoyl-[acp] => (3R)-3-Hydroxydecanoyl-[acyl-carrier protein]. (3R)-3-Hydroxydecanoyl-[acyl-carrier protein] + NADP+ <=> 3-Oxodecanoyl-[acp] + NADPH (R04534, EC 1.1.1.100). Catalysed by 3-oxoacyl-[acyl-carrier protein] reductase: fabG.
15) (3R)-3-Hydroxydecanoyl-[acyl-carrier protein] => trans-Dec-2-enoyl-[acp]. (3R)-3-Hydroxydecanoyl-[acyl-carrier protein] <=> trans-Dec-2-enoyl-[acp] + H2O (R04535, EC 4.2.1.59). Catalysed by 3-hydroxyacyl-[acyl-carrier-protein] dehydratase: fabZ.
16) trans-Dec-2-enoyl-[acp] => Decanoyl-[acp]. Decanoyl-[acp] + NAD+ <=> trans-Dec-2-enoyl-[acp] + NADH + H+ (R04961, EC 1.3.1.9). Catalysed by enoyl-[acyl-carrier protein] reductase I: HPSH417_00975. Alternatively: Decanoyl-[acp] + NADP+ <=> trans-Dec-2-enoyl-[acp] + NADPH + H+ (R04962, EC 1.3.1.10). Catalysed by enoyl-[acyl-carrier protein] reductase I: HPSH417_00975.
17) Decanoyl-[acp] + Malonyl-[acyl-carrier protein] => 3-Oxododecanoyl-[acp]. Decanoyl-[acp] + Malonyl-[acyl-carrier protein] <=> 3-Oxododecanoyl-[acp] + CO2 + Acyl-carrier protein (R04963, EC 2.3.1.179). Catalysed by 3-oxoacyl-[acyl-carrier-protein] synthase II: HPSH417_02675.
18) 3-Oxododecanoyl-[acp] => (3R)-3-Hydroxydodecanoyl-[acyl-carrier protein]. (3R)-3-Hydroxydodecanoyl-[acyl-carrier protein] + NADP+ <=> 3-Oxododecanoyl-[acp] + NADPH + H+ (R04964, EC 1.1.1.100). Catalysed by 3-oxoacyl-[acyl-carrier protein] reductase: fabG.
19) (3R)-3-Hydroxydodecanoyl-[acyl-carrier protein] => trans-Dodec-2-enoyl-[acp]. (3R)-3-Hydroxydodecanoyl-[acyl-carrier protein] <=> trans-Dodec-2-enoyl-[acp] + H2O (R04965, EC 4.2.1.59). Catalysed by 3-hydroxyacyl-[acyl-carrier-protein] dehydratase: fabZ.
20) trans-Dodec-2-enoyl-[acp] => Dodecanoyl-[acyl-carrier protein]. Dodecanoyl-[acyl-carrier protein] + NAD+ <=> trans-Dodec-2-enoyl-[acp] + NADH + H+ (R04724, EC 1.3.1.9). Catalysed by enoyl-[acyl-carrier protein] reductase I: HPSH417_00975. Alternatively: Dodecanoyl-[acyl-carrier protein] + NADP+ <=> trans-Dodec-2-enoyl-[acp] + NADPH + H+ (R04725, EC 1.3.1.10). Catalysed by enoyl-[acyl-carrier protein] reductase I: HPSH417_00975.
21) Dodecanoyl-[acyl-carrier protein] + Malonyl-[acyl-carrier protein] => 3-Oxotetradecanoyl-[acp]. Dodecanoyl-[acyl-carrier protein] + Malonyl-[acyl-carrier protein] <=> 3-Oxotetradecanoyl-[acp] + CO2 + Acyl-carrier protein (R04726, EC 2.3.1.179). Catalysed by 3-oxoacyl-[acyl-carrier-protein] synthase II: HPSH417_02675.
22) 3-Oxotetradecanoyl-[acp] => (3R)-3-Hydroxytetradecanoyl-[acyl-carrier protein]. (3R)-3-Hydroxytetradecanoyl-[acyl-carrier protein] + NADP+ <=> 3-Oxotetradecanoyl-[acp] + NADPH + H+ (R04566, EC 1.1.1.100). Catalysed by 3-oxoacyl-[acyl-carrier protein] reductase: fabG.
23) (3R)-3-Hydroxytetradecanoyl-[acyl-carrier protein] => trans-Tetradec-2-enoyl-[acp]. (3R)-3-Hydroxytetradecanoyl-[acyl-carrier protein] <=> trans-Tetradec-2-enoyl-[acp] + H2O (R04568, EC 4.2.1.59). Catalysed by 3-hydroxyacyl-[acyl-carrier-protein] dehydratase: fabZ.
24) trans-Tetradec-2-enoyl-[acp] => Tetradecanoyl-[acp]. Tetradecanoyl-[acp] + NAD+ <=> trans-Tetradec-2-enoyl-[acp] + NADH + H+ (R04966, EC 1.3.1.9). Catalysed by enoyl-[acyl-carrier protein] reductase I: HPSH417_00975. Alternatively: Tetradecanoyl-[acp] + NADP+ <=> trans-Tetradec-2-enoyl-[acp] + NADPH + H+ (R04967, EC 1.3.1.10). Catalysed by enoyl-[acyl-carrier protein] reductase I: HPSH417_00975.
25) Tetradecanoyl-[acp] + Malonyl-[acyl-carrier protein] => 3-Oxohexadecanoyl-[acp]. Tetradecanoyl-[acp] + Malonyl-[acyl-carrier protein] <=> 3-Oxohexadecanoyl-[acp] + CO2 + Acyl-carrier protein (R04968, EC 2.3.1.179). Catalysed by 3-oxoacyl-[acyl-carrier-protein] synthase II: HPSH417_02675.
26) 3-Oxohexadecanoyl-[acp] => (3R)-3-Hydroxypalmitoyl-[acyl-carrier protein]. (3R)-3-Hydroxypalmitoyl-[acyl-carrier protein] + NADP+ <=> 3-Oxohexadecanoyl-[acp] + NADPH + H+ (R04543, EC 1.1.1.100). Catalysed by 3-oxoacyl-[acyl-carrier protein] reductase: fabG.
27) (3R)-3-Hydroxypalmitoyl-[acyl-carrier protein] => trans-Hexadec-2-enoyl-[acp]. (3R)-3-Hydroxypalmitoyl-[acyl-carrier protein] <=> trans-Hexadec-2-enoyl-[acp] + H2O (R04544, EC 4.2.1.59). Catalysed by 3-hydroxyacyl-[acyl-carrier-protein] dehydratase: fabZ.
28) trans-Hexadec-2-enoyl-[acp] => Hexadecanoyl-[acp]. Hexadecanoyl-[acp] + NAD+ <=> trans-Hexadec-2-enoyl-[acp] + NADH + H+ (R04969, EC 1.3.1.9). Catalysed by enoyl-[acyl-carrier protein] reductase I: HPSH417_00975. Alternatively: Hexadecanoyl-[acp] + NADP+ <=> trans-Hexadec-2-enoyl-[acp] + NADPH + H+ (R04970, EC 1.3.1.10). Catalysed by enoyl-[acyl-carrier protein] reductase I: HPSH417_00975.

[Fatty acid biosynthesis, initiation (module M00082, complete in this genome)]
1) Acetyl-CoA => Malonyl-CoA. ATP + Acetyl-CoA + HCO3- <=> ADP + Orthophosphate + Malonyl-CoA (R00742, EC 6.4.1.2). Catalysed by acetyl-CoA carboxylase, biotin carboxylase subunit: HPSH417_05115; acetyl-CoA carboxylase carboxyl transferase subunit alpha: HPSH417_02670; acetyl-CoA carboxylase carboxyl transferase subunit beta: HPSH417_04630; acetyl-CoA carboxylase biotin carboxyl carrier protein: HPSH417_05110.
2) Malonyl-CoA => Malonyl-[acyl-carrier protein]. Malonyl-CoA + Acyl-carrier protein <=> CoA + Malonyl-[acyl-carrier protein] (R01626, EC 2.3.1.39). Catalysed by [acyl-carrier-protein] S-malonyltransferase: HPSH417_00430.
3) From the substrate of step 1: Acetyl-CoA => Acetyl-[acyl-carrier protein]. Reaction R01624. No gene is listed for this step.
4) Acetyl-[acyl-carrier protein] + Malonyl-[acyl-carrier protein] => Acetoacetyl-[acp]. Reaction R04355 (HPSH417_02675), as in step 1 of module M00083.
  Alternative to steps 3-4: Acetyl-CoA + Malonyl-[acyl-carrier protein] => Acetoacetyl-[acp]. Acetyl-CoA + Malonyl-[acyl-carrier protein] <=> Acetoacetyl-[acp] + CoA + CO2 (R10707, EC 2.3.1.180). Catalysed by 3-oxoacyl-[acyl-carrier-protein] synthase III: HPSH417_01010.

[Further reactions]
  3-Oxohexanoyl-CoA <=> Butanoyl-CoA + Acetyl-CoA. Acetyl-CoA + Butanoyl-CoA <=> CoA + 3-Oxohexanoyl-CoA (R01177, EC 2.3.1.9). Catalysed by acetyl-CoA C-acetyltransferase: HPSH417_03305.
  Acetoacetyl-CoA <=> Acetyl-CoA. 2 Acetyl-CoA <=> CoA + Acetoacetyl-CoA (R00238, EC 2.3.1.9). Catalysed by acetyl-CoA C-acetyltransferase: HPSH417_03305.
  Hexadecanoyl-[acp] => 3-Oxostearoyl-[acp]. Hexadecanoyl-[acp] + Malonyl-[acyl-carrier protein] <=> 3-Oxostearoyl-[acp] + Acyl-carrier protein + CO2 (R07762, EC 2.3.1.179). Catalysed by 3-oxoacyl-[acyl-carrier-protein] synthase II: HPSH417_02675.
  3-Oxostearoyl-[acp] => (3R)-3-Hydroxyoctadecanoyl-[acyl-carrier protein]. 3-Oxostearoyl-[acp] + NADPH + H+ <=> (3R)-3-Hydroxyoctadecanoyl-[acyl-carrier protein] + NADP+ (R07763, EC 1.1.1.100). Catalysed by 3-oxoacyl-[acyl-carrier protein] reductase: fabG.
  (3R)-3-Hydroxyoctadecanoyl-[acyl-carrier protein] => (2E)-Octadecenoyl-[acp]. (3R)-3-Hydroxyoctadecanoyl-[acyl-carrier protein] <=> (2E)-Octadecenoyl-[acp] + H2O (R07764, EC 2.3.1.-, 4.2.1.-). Catalysed by 3-hydroxyacyl-[acyl-carrier-protein] dehydratase: fabZ.
  (2E)-Octadecenoyl-[acp] => Octadecanoyl-[acyl-carrier protein]. (2E)-Octadecenoyl-[acp] + NADH + H+ <=> Octadecanoyl-[acyl-carrier protein] + NAD+ (R07765, EC 1.3.1.9). Catalysed by enoyl-[acyl-carrier protein] reductase I: HPSH417_00975.

[Modules complete in this genome]
  Fatty acid biosynthesis, initiation (M00082)
  Fatty acid biosynthesis, elongation (M00083)
